L-arginine biosynthesis IV (archaebacteria) in Pseudomonas putida KT2440
Subsystem of RA8 (SystemsBioinformatics/pub-data), a genome-scale metabolic model of Pseudomonas putida KT2440. It holds 5 reactions and 7 genes.

1. carbamoyl phosphate synthase;carbamoyl-phosphate synthetase;glutamine-dependent carbamoyl-phosphate synthase;carbamoyl-phosphate synthase (glutamine-hydrolysing);carbamoyl phosphate synthetase, EC 6.3.5.5
   2 ATP + L-glutamine + hydrogencarbonate + H2O → 2 ADP + carbamoyl phosphate + L-glutamate + 2 H+ + phosphate  (system)
   Genes: PP_4723 or PP_4724

2. ornithine carbamoyltransferase;ornithine carbamoyltransferase, catabolic;L-ornithine carbamoyltransferase, EC 2.1.3.3
   carbamoyl phosphate + L-ornithine ⇌ L-citrulline + H+ + phosphate  (system)
   Genes: PP_1000 or PP_1079

3. argininosuccinate synthase;arginosuccinate synthetase, EC 6.3.4.5
   ATP + L-aspartate + L-citrulline → AMP + L-arginino-succinate + diphosphate + H+  (system)
   Genes: PP_1088

4. argininosuccinate lyase;argininosuccinase, EC 4.3.2.1
   L-arginino-succinate ⇌ L-arginine + fumarate  (system)
   Genes: PP_0184

5. [LysW]-L-glutamate 5-phosphate reductase, EC 1.2.1.38
   C-terminal-gamma-(5-phospho-L-glutamyl )-L-glutamate group + NADPH + H+ → C-terminal-gamma-(L-glutamyl 5-semialdehyde)-L-glutamyl group + NADP+ + phosphate  (system)
   Genes: PP_0432

Genes: PP_4723, PP_4724, PP_0184, PP_0432, PP_1000, PP_1079, PP_1088